One subsystem of Arnold2014_fum2_Cold_Loopless_100140 (HAHerrmann/FluxSamplingCol0Fum2), a genome-scale metabolic model of Arabidopsis thaliana: 10 reactions and 12 genes.

- 5-Phosphoribosyl 1-pyrophosphate + Glutamine + H2O, water -> 5-Phospho-beta-D-ribosylamine + Diphosphate, Pyrophosphate + Glutamate + H+, proton in the chloroplast. ATase_h (EC 2.4.2.14), encoded by ASE1 or ASE2 or ASE3.
- H+, proton + 1-(5-Phosphoribosyl)-4-(N-succino-carboxamide)-5-aminoimidazole -> Fumarate + 5-Amino-1-(5-Phospho-D-ribosyl)imidazole-4-carboxamide in the chloroplast. Adenylo-SCA lyase (EC 4.3.2.2), encoded by AT4G18440 or AT1G36280. Closed in the default model.
- 10-Formyltetrahydrofolate + 5-Amino-1-(5-Phospho-D-ribosyl)imidazole-4-carboxamide -> 2 H+, proton + 5,6,7,8-Tetrahydrofolate + 5-phosphoribosyl-5-formamido-4-imidazole carboxamide in the chloroplast. AICAR formyltransferase (EC 2.1.2.3), encoded by AT2G35040.
- 5-phosphoribosyl-5-formamido-4-imidazole carboxamide -> H2O, water + Inosine 5-phosphate in the chloroplast. IMP cyclohydrolase (EC 3.5.4.10), encoded by AT2G35040.
- ATP + Glutamine + H2O, water + 5-Phospho-D-ribosyl-N-formylglycineamide -> Orthophosphate + ADP + 2 H+, proton + Glutamate + 5-Phospho-D-ribosyl-N-formylglycineamidine in the chloroplast. FGAM synthase (EC 6.3.5.3), encoded by PUR4.
- ATP + 5-Phospho-D-ribosyl-N-formylglycineamidine -> Orthophosphate + ADP + 5-Aminoimidazole ribonucleotide + H+, proton in the chloroplast. FGAM cyclo-ligase (EC 6.3.3.1), encoded by PUR5.
- CO2, carbon dioxide + 5-Aminoimidazole ribonucleotide -> 4-Carboxyaminoimidazole ribonucleotide + H+, proton in the chloroplast. AIR carboxylase (EC 4.1.1.21), encoded by AT2G37690.
- Aspartate + ATP + 4-Carboxyaminoimidazole ribonucleotide -> Orthophosphate + ADP + 1-(5-Phosphoribosyl)-4-(N-succino-carboxamide)-5-aminoimidazole + H+, proton in the chloroplast. SAICAR synthase (EC 6.3.2.6), encoded by PUR7. Closed in the default model.
- ATP + 5-Phospho-beta-D-ribosylamine + Glycine -> ADP + Orthophosphate + H+, proton + 5-Phospho-D-ribosylglycineamide in the chloroplast. PRA-Gly ligase (EC 6.3.4.13), encoded by PUR2.
- 10-Formyltetrahydrofolate + 5-Phospho-D-ribosylglycineamide -> 2 H+, proton + 5,6,7,8-Tetrahydrofolate + 5-Phospho-D-ribosyl-N-formylglycineamide in the chloroplast. GAR formyltransferase (EC 2.1.2.2), encoded by AT1G31220.

Genes: ASE1, ASE2, ASE3, PUR2, AT1G31220, PUR4, PUR5, AT2G37690, PUR7, AT4G18440, AT1G36280, AT2G35040

Subsystem: IMP synthesis